AGORA2 Escherichia coli p0305293 7: Sulfur metabolism
Organism: Escherichia coli p0305293 7
8 reactions and 10 genes.

- Menaquinol 8 + Phosphoadenosine phosphosulfate → 2 H+ + Menaquinone 8 + adenosine 3,5-bismonophosphate(4-) + Sulfite in the cytosol. Adenosine phosphosulfate reductase (Menaquinol) (EC 1.8.4.8), encoded by 1116095.3.3275_12.peg.
- 5 H+ + 3 NADPH + Sulfite → 3 H2O + Hydrogen sulfide + 3 NADP+ in the cytosol. sulfite reductase (NADPH2) (EC 1.8.1.2), encoded by 1116095.3.3276_14.peg or 1116095.3.3277_15.peg.
- hydrogen cyanide + thiosulfate(2-) ⇌ H+ + Sulfite + thiocyanate in the cytosol. Thiosulfate Sulfurtransferase (EC 2.8.1.1), encoded by ECP03052937_RS20450.
- ATP + GTP + H2O + sulfate → 5-adenylyl sulfate(2-) + GDP + phosphate + Diphosphate in the cytosol. Sulfate adenyltransferase (EC 2.7.7.4), encoded by ECP03052937_RS16575 and ECP03052937_RS16570.
- 2-Oxoglutarate + O2 + Taurine → Aminoacetaldehyde + CO2 + H+ + Sulfite + Succinate in the cytosol. Taurine dioxygenase (EC 1.14.11.17), encoded by ECP03052937_RS03480.
- Reduced FMN + O2 + Taurine → Aminoacetaldehyde + FMN + H2O + H+ + Sulfite in the cytosol. FMN-dependent monooxygenase taurine, encoded by ECP03052937_RS06825.
- H2O + Phosphoadenosine phosphosulfate + Reduced thioredoxin → AMP + 2 H+ + phosphate + Sulfite + Oxidized thioredoxin in the cytosol. AMP,sulfite:thioredoxin-disulfide oxidoreductase(adenosine-5-phosphosulfate-forming) (EC 1.8.4.10), encoded by unknown gene and ECP03052937_RS16630.
- H+ + NADPH + Oxidized thioredoxin ⇌ NADP+ + Reduced thioredoxin in the cytosol. Thioredoxin reductase (EC 1.8.1.9), encoded by ECP03052937_RS06585.

Genes: 1116095.3.3275_12.peg, ECP03052937_RS16630, ECP03052937_RS16575, ECP03052937_RS16570, 1116095.3.3276_14.peg, 1116095.3.3277_15.peg, ECP03052937_RS03480, ECP03052937_RS06825, ECP03052937_RS20450, ECP03052937_RS06585